One subsystem of 1009464.3 (emmamglass/Gardnerella_Pangenome), a genome-scale metabolic model of Gardnerella vaginalis HMP9231: 20 reactions and 31 genes.
The model file names no subsystems; reactions are grouped by the subsystem or pathway that their identifiers have in BiGG, VMH, KEGG or MetaCyc, so a group may be only a fragment of its pathway.
Identifiers like gvg:HMPREF0421_20538 are KEGG genes, often of other species, which seem to stand in for this genome's matching genes.

1. 2-Phospho-D-glycerate 2,3-phosphomutase, EC 5.4.2.1, 5.4.2.11, 5.4.2.12
   3-Phosphoglycerate <=> 2-Phospho-D-glycerate  (cytosol)
   Genes: gvg:HMPREF0421_20538 or mib:UY43_C0001G0586 or bths:CNY62_11350 or bcho:BcFMB_06125 or ccz:CCALI_02366

2. 14-3-2-protein, EC 4.2.1.11
   2-Phospho-D-glycerate <=> H2O + Phosphoenolpyruvate  (cytosol)
   Genes: gvg:HMPREF0421_20718

3. ATP:pyruvate 2-O-phosphotransferase, EC 2.7.1.40
   ADP + Phosphoenolpyruvate + H+ <=> ATP + Pyruvate  (cytosol)
   Genes: gvh:HMPREF9231_0596

4. pyruvate dehydrogenase E1 component alpha subunit, EC 1.2.4.1, 2.2.1.6, 4.1.1.1
   Pyruvate + TPP + H+ => CO2 + 2-Hydroxyethyl-ThPP  (cytosol)
   Genes: gvh:HMPREF9231_0674

5. (S)-Lactate:NAD+ oxidoreductase, EC 1.1.1.27
   L-Lactate + NAD <=> NADH + Pyruvate + H+  (cytosol)
   Genes: gvg:HMPREF0421_20527 or gvh:HMPREF9231_0845

6. ALCOHOL-DEHYDROG-RXN, EC 1.1.1.1, 1.1.1.71
   Ethanol + NAD <=> NADH + H+ + Acetaldehyde  (cytosol)
   Genes: gvh:HMPREF9231_0240 or gvg:HMPREF0421_20841

7. Phosphoglucomutase, EC 5.4.2.2, 5.4.2.5
   Glucose-1-phosphate <=> D-glucose-6-phosphate  (cytosol)
   Genes: gvh:HMPREF9231_1168 or stur:STURON_00823

8. Glucose-6-Phosphate Isomerase, EC 5.1.3.15, 5.3.1.9
   D-glucose-6-phosphate <=> beta-D-Glucose 6-phosphate  (cytosol)
   Genes: vei:Veis_4222 or gvh:HMPREF9231_0314

9. Glucokinase, EC 2.7.1.1, 2.7.1.2
   beta-D-Glucose + ATP <=> beta-D-Glucose 6-phosphate + ADP + H+  (cytosol)
   Genes: cth:Cthe_0390 or art:Arth_0580 or pmo:Pmob_0855 or gvg:HMPREF0421_20897 or tto:Thethe_01622 or gvh:HMPREF9231_0053

10. Glucose-6-Phosphate Isomerase, EC 5.3.1.9
   beta-D-Glucose 6-phosphate <=> D-fructose-6-phosphate  (cytosol)
   Genes: vei:Veis_4222 or gvh:HMPREF9231_0314

11. 1,6-Diphosphofructose aldolase, EC 4.1.2.13
   1,6-di-O-phosphonato-beta-D-fructofuranose <=> Glycerone-phosphate + Glyceraldehyde3-phosphate  (cytosol)
   Genes: gvh:HMPREF9231_1338

12. Triosephosphate Isomerase, EC 5.3.1.1
   Glyceraldehyde3-phosphate <=> Glycerone-phosphate  (cytosol)
   Genes: gvg:HMPREF0421_20768 or tgy:X802_05030

13. 3-phosphoglyceraldehyde dehydrogenase, EC 1.2.1.12, 1.2.1.59
   NAD + Phosphate + Glyceraldehyde3-phosphate <=> NADH + H+ + 1,3-Bisphospho-D-glycerate  (cytosol)
   Genes: gvg:HMPREF0421_21168

14. 3-PGK, EC 2.7.2.3
   ATP + 3-Phosphoglycerate <=> 1,3-Bisphospho-D-glycerate + ADP  (cytosol)
   Genes: dsd:GD606_04755 or gvh:HMPREF9231_0796

15. Alpha-D-Glucose-1-Phosphate Phosphohydrolase, EC 3.1.3.10
   H2O + Glucose-1-phosphate => Phosphate + ALPHA-D-GLUCOSE  (cytosol)
   Genes: gvh:HMPREF9231_1023

16. ATP:alpha-D-glucose 6-phosphotransferase, EC 2.7.1.1, 2.7.1.2
   ALPHA-D-GLUCOSE + ATP <=> 6-O-phosphonato-alpha-D-glucopyranose + ADP + H+  (cytosol)
   Genes: cth:Cthe_0390 or art:Arth_0580 or pmo:Pmob_0855 or gvg:HMPREF0421_20897 or tto:Thethe_01622 or gvh:HMPREF9231_0053

17. RXN-6182, EC 5.3.1.9
   6-O-phosphonato-alpha-D-glucopyranose <=> 6-O-phosphonato-beta-D-fructofuranose  (cytosol)
   Genes: vei:Veis_4222 or gvh:HMPREF9231_0314

18. Polyphosphate:D-glucose 6-phosphotransferase, EC 2.7.1.63
   ALPHA-D-GLUCOSE => 6-O-phosphonato-alpha-D-glucopyranose  (cytosol)
   Genes: gvg:HMPREF0421_20797

19. Aldose 1-epimerase, EC 5.1.3.3
   D-Glucose <=> beta-D-Glucose  (cytosol)
   Genes: gvg:HMPREF0421_21170

20. Polyphosphate:D-glucose 6-phosphotransferase, EC 2.7.1.63
   beta-D-Glucose => beta-D-Glucose 6-phosphate  (cytosol)
   Genes: gvg:HMPREF0421_20797

Subsystem: Glycolysis / Gluconeogenesis